Methane metabolism - Chlamydia trachomatis G/11074
KEGG pathway ctn00680
Organism: Chlamydia trachomatis G/11074 (Prokaryotes > Bacteria > Chlamydiota > Chlamydia)
Derived from the reference map by orthology, which does not show that the pathway is active here.
Class: Metabolism > Energy metabolism

## Reactions
Glycine => L-Serine. 5,10-Methylenetetrahydrofolate + Glycine + H2O <=> Tetrahydrofolate + L-Serine (R00945, EC 2.1.2.1). Catalysed by glycine hydroxymethyltransferase: G11074_02240.
2-Phospho-D-glycerate <=> Phosphoenolpyruvate. 2-Phospho-D-glycerate <=> Phosphoenolpyruvate + H2O (R00658, EC 4.2.1.11). Catalysed by enolase 1/2/3: eno (G11074_03080).
Oxaloacetate => (S)-Malate. (S)-Malate + NAD+ <=> Oxaloacetate + NADH + H+ (R00342, EC 1.1.1.37). Catalysed by malate dehydrogenase: G11074_01945.
(2R)-3-Sulfolactate => 3-Sulfopyruvate. (2R)-3-Sulfolactate + NAD+ <=> 3-Sulfopyruvate + NADH + H+ (R07136, EC 1.1.1.37). Catalysed by malate dehydrogenase: G11074_01945.
Glycerone phosphate <=> D-Fructose 1,6-bisphosphate. D-Fructose 1,6-bisphosphate <=> Glycerone phosphate + D-Glyceraldehyde 3-phosphate (R01068, EC 4.1.2.13). Catalysed by fructose-bisphosphate aldolase, class I: G11074_01105.
D-Fructose 6-phosphate => D-Fructose 1,6-bisphosphate. ATP + D-Fructose 6-phosphate <=> ADP + D-Fructose 1,6-bisphosphate (R00756, EC 2.7.1.11). Catalysed by 6-phosphofructokinase 1: G11074_01055.
L-Serine => 5,10-Methylenetetrahydromethanopterin. L-Serine + 5,6,7,8-Tetrahydromethanopterin <=> 5,10-Methylenetetrahydromethanopterin + Glycine + H2O (R09099, EC 2.1.2.1). Catalysed by glycine hydroxymethyltransferase: G11074_02240.
2-Phospho-D-glycerate <=> 3-Phospho-D-glycerate (R01518, EC 5.4.2.11). Catalysed by 2,3-bisphosphoglycerate-dependent phosphoglycerate mutase: G11074_03815.
